One subsystem of CHCC5614 (Chrats-Melkonian/mi_cheese), a genome-scale metabolic model of an organism or community that the file does not name: 94 reactions and 41 genes.
The model file names no subsystems; reactions are grouped by the subsystem or pathway that their identifiers have in BiGG, VMH, KEGG or MetaCyc, so a group may be only a fragment of its pathway.

1. 2',3'-cyclic-nucleotide phosphodiesterase (UMP) (periplasm), EC 3.1.4.16
   2',3'-Cyclic UMP + H2O => 3'-UMP + H+  (periplasm)
   Genes: CHCC5614_ID_10_47

2. 3'-nucleotidase (UMP) (periplasm), EC 3.1.3.6
   3'-UMP + H2O => Phosphate + Uridine  (periplasm)
   Genes: CHCC5614_ID_10_47

3. 2',3'-cyclic-nucleotide phosphodiesterase (CMP) (periplasm), EC 3.1.4.16
   2',3'-Cyclic CMP + H2O => 3'-cmp + H+  (periplasm)
   Genes: CHCC5614_ID_10_47

4. 3'-nucleotidase (CMP) (periplasm), EC 3.1.3.6
   3'-cmp + H2O => Cytidine + Phosphate  (periplasm)
   Genes: CHCC5614_ID_10_47

5. 2',3'-cyclic-nucleotide phosphodiesterase (AMP) (periplasm), EC 3.1.4.16
   2',3'-Cyclic AMP + H2O => 3'-AMP + H+  (periplasm)
   Genes: CHCC5614_ID_10_47

6. 3'-nucleotidase (AMP) (periplasm), EC 3.1.3.6
   3'-AMP + H2O => Adenosine + Phosphate  (periplasm)
   Genes: CHCC5614_ID_10_47

7. 2',3'-cyclic-nucleotide phosphodiesterase (GMP) (periplasm), EC 3.1.4.16
   2',3'-Cyclic GMP + H2O => 3'-GMP + H+  (periplasm)
   Genes: CHCC5614_ID_10_47

8. 3'-nucleotidase (GMP) (periplasm), EC 3.1.3.6
   3'-GMP + H2O => Guanosine + Phosphate  (periplasm)
   Genes: CHCC5614_ID_10_47

9. Adenylate kinase, EC 2.7.4.3
   AMP + ATP <=> 2 ADP  (cytosol)
   Genes: CHCC5614_ID_26_37

10. ATP amine hydrolysis (spontaneous), EC 3.5.4.18
   ATP + H+ + H2O => ITP + Ammonium  (cytosol)
   Genes: none (spontaneous)

11. Nucleoside-triphosphatase (ITP), EC 3.6.1.5
   H2O + ITP => H+ + IDP + Phosphate  (cytosol)
   Genes: CHCC5614_ID_29_18

12. Nucleoside triphosphate pyrophosphorylase (itp), EC 3.6.1.8
   H2O + ITP => H+ + IMP + Diphosphate  (cytosol)
   Genes: CHCC5614_ID_52_27

13. 5'-nucleotidase (IMP), EC 3.1.3.5
   H2O + IMP => Inosine + Phosphate  (cytosol)
   Genes: CHCC5614_ID_8_93

14. Purine-nucleoside phosphorylase (Inosine), EC 2.4.2.15
   Inosine + Phosphate <=> Hypoxanthine + Alpha-D-Ribose 1-phosphate  (cytosol)
   Genes: CHCC5614_ID_37_31

15. Hypoxanthine phosphoribosyltransferase (Hypoxanthine), EC 2.4.2.8
   Hypoxanthine + 5-Phospho-alpha-D-ribose 1-diphosphate => IMP + Diphosphate  (cytosol)
   Genes: CHCC5614_ID_39_18 or CHCC5614_ID_61_18

16. Purine-nucleoside phosphorylase (Deoxyinosine), EC 2.4.2.4
   Deoxyinosine + Phosphate <=> 2-Deoxy-D-ribose 1-phosphate + Hypoxanthine  (cytosol)
   Genes: CHCC5614_ID_37_31

17. Deoxyuridine phosphorylase, EC 2.4.2.4
   Deoxyuridine + Phosphate <=> 2-Deoxy-D-ribose 1-phosphate + Uracil  (cytosol)
   Genes: CHCC5614_ID_37_31 or CHCC5614_ID_6_59

18. Purine-nucleoside phosphorylase (Deoxyadenosine), EC 2.4.2.1
   Deoxyadenosine + Phosphate <=> 2-Deoxy-D-ribose 1-phosphate + Adenine  (cytosol)
   Genes: CHCC5614_ID_37_31

19. Purine-nucleoside phosphorylase (Deoxyguanosine), EC 2.4.2.4
   Deoxyguanosine + Phosphate <=> 2-Deoxy-D-ribose 1-phosphate + Guanine  (cytosol)
   Genes: CHCC5614_ID_37_31

20. Thymidine phosphorylase, EC 2.4.2.4
   Phosphate + Thymidine <=> 2-Deoxy-D-ribose 1-phosphate + Thymine  (cytosol)
   Genes: CHCC5614_ID_6_59

21. Guanine phosphoribosyltransferase, EC 2.4.2.8
   Guanine + 5-Phospho-alpha-D-ribose 1-diphosphate => GMP + Diphosphate  (cytosol)
   Genes: CHCC5614_ID_1_7 or CHCC5614_ID_39_18 or CHCC5614_ID_61_18

22. Guanylate kinase (GMP:ATP), EC 2.7.4.8
   ATP + GMP <=> ADP + GDP  (cytosol)
   Genes: CHCC5614_ID_19_9

23. 5'-nucleotidase (GMP), EC 3.1.3.5
   GMP + H2O => Guanosine + Phosphate  (cytosol)
   Genes: CHCC5614_ID_10_47 or CHCC5614_ID_8_93

24. Purine-nucleoside phosphorylase (Guanosine), EC 2.4.2.15
   Guanosine + Phosphate <=> Guanine + Alpha-D-Ribose 1-phosphate  (cytosol)
   Genes: CHCC5614_ID_37_31

25. Purine-nucleoside phosphorylase (Adenosine), EC 2.4.2.1
   Adenosine + Phosphate <=> Adenine + Alpha-D-Ribose 1-phosphate  (cytosol)
   Genes: CHCC5614_ID_37_31

26. Adenine phosphoribosyltransferase, EC 2.4.2.8
   Adenine + 5-Phospho-alpha-D-ribose 1-diphosphate => AMP + Diphosphate  (cytosol)
   Genes: CHCC5614_ID_1_7

27. Purine-nucleoside phosphorylase (Xanthosine), EC 2.4.2.1
   Phosphate + Xanthosine <=> Alpha-D-Ribose 1-phosphate + Xanthine  (cytosol)
   Genes: CHCC5614_ID_37_31

28. Pyrimidine-nucleoside phosphorylase (uracil), EC 2.4.2.3
   Phosphate + Uridine <=> Alpha-D-Ribose 1-phosphate + Uracil  (cytosol)
   Genes: CHCC5614_ID_27_4 or CHCC5614_ID_6_59

29. Uracil phosphoribosyltransferase, EC 2.4.2.9
   5-Phospho-alpha-D-ribose 1-diphosphate + Uracil => Diphosphate + UMP  (cytosol)
   Genes: CHCC5614_ID_29_1 or CHCC5614_ID_30_37

30. 5'-nucleotidase (UMP), EC 3.1.3.5
   H2O + UMP => Phosphate + Uridine  (cytosol)
   Genes: CHCC5614_ID_10_47 or CHCC5614_ID_61_16 or CHCC5614_ID_8_32 or CHCC5614_ID_8_93

31. Uridine kinase  ATPUridine, EC 2.7.1.48
   ATP + Uridine => ADP + H+ + UMP  (cytosol)
   Genes: CHCC5614_ID_28_11

32. UMP kinase, EC 2.7.4.4
   ATP + UMP <=> ADP + UDP  (cytosol)
   Genes: CHCC5614_ID_26_111 or CHCC5614_ID_4_3

33. Uridine kinase (GTP:Uridine), EC 2.7.1.48
   GTP + Uridine => GDP + H+ + UMP  (cytosol)
   Genes: CHCC5614_ID_28_11

34. Xanthine phosphoribosyltransferase, EC 2.4.2.8
   5-Phospho-alpha-D-ribose 1-diphosphate + Xanthine => Diphosphate + Xanthosine 5'-phosphate  (cytosol)
   Genes: CHCC5614_ID_20_3 or CHCC5614_ID_23_82

35. 5'-nucleotidase (XMP), EC 3.1.3.5
   H2O + Xanthosine 5'-phosphate => Phosphate + Xanthosine  (cytosol)
   Genes: CHCC5614_ID_10_47 or CHCC5614_ID_8_93

36. Cytosine deaminase, EC 3.5.4.1
   Cytosine + H+ + H2O => Ammonium + Uracil  (cytosol)
   Genes: CHCC5614_ID_7_5

37. Cytidylate kinase (CMP), EC 2.7.4.25
   ATP + CMP <=> ADP + CDP  (cytosol)
   Genes: CHCC5614_ID_4_3

38. Nucleoside-diphosphate kinase (ATP:CDP), EC 2.7.4.6
   ATP + CDP <=> ADP + CTP  (cytosol)

39. Nucleoside-triphosphatase (CTP), EC 3.6.1.5
   CTP + H2O => CDP + H+ + Phosphate  (cytosol)
   Genes: CHCC5614_ID_29_18

40. Ribonucleoside-diphosphate reductase (CDP), EC 1.17.4.1
   CDP + Reduced thioredoxin => DCDP + H2O + Oxidized thioredoxin  (cytosol)
   Genes: CHCC5614_ID_12_19 or CHCC5614_ID_13_92 or CHCC5614_ID_28_26 or (CHCC5614_ID_12_20 and CHCC5614_ID_12_21)

41. Cytidylate kinase (dCMP), EC 2.7.4.25
   ATP + DCMP <=> ADP + DCDP  (cytosol)
   Genes: CHCC5614_ID_4_3

42. Ribonucleoside-diphosphate reductase (CDP) (glutaredoxin)
   CDP + Glutaredoxin (reduced) => DCDP + Glutaredoxin (oxidized) + H2O  (cytosol)
   Genes: CHCC5614_ID_12_21 or (CHCC5614_ID_12_20 and CHCC5614_ID_12_21)

43. Nucleoside triphosphate pyrophosphorylase (ctp), EC 3.6.1.8
   CTP + H2O => CMP + H+ + Diphosphate  (cytosol)
   Genes: CHCC5614_ID_23_52

44. Ribonucleoside triphosphate reductase  CTP, EC 1.17.4.2
   CTP + Reduced thioredoxin => DCTP + H2O + Oxidized thioredoxin  (cytosol)
   Genes: CHCC5614_ID_13_92 or CHCC5614_ID_8_4

45. Nucleoside triphosphate pyrophosphorylase (dctp), EC 3.6.1.65
   DCTP + H2O => DCMP + H+ + Diphosphate  (cytosol)
   Genes: CHCC5614_ID_23_52 or CHCC5614_ID_30_19

46. 5'-nucleotidase (dCMP), EC 3.1.3.89
   DCMP + H2O => Deoxycytidine + Phosphate  (cytosol)
   Genes: CHCC5614_ID_10_47

47. Deoxycytidine deaminase, EC 3.5.4.5
   Deoxycytidine + H+ + H2O => Deoxyuridine + Ammonium  (cytosol)
   Genes: CHCC5614_ID_6_56

48. Deoxyuridine kinase (ATP:Deoxyuridine), EC 2.7.1.21
   ATP + Deoxyuridine => ADP + DUMP + H+  (cytosol)
   Genes: CHCC5614_ID_1_59

49. 5'-nucleotidase (dUMP), EC 3.1.3.89
   DUMP + H2O => Deoxyuridine + Phosphate  (cytosol)
   Genes: CHCC5614_ID_10_47 or CHCC5614_ID_61_16 or CHCC5614_ID_8_32

50. Thymidylate synthase, EC 2.1.1.45
   DUMP + 5,10-Methylenetetrahydrofolate => 7,8-Dihydrofolate + DTMP  (cytosol)
   Genes: CHCC5614_ID_41_66

51. DTMP kinase, EC 2.7.4.9
   ATP + DTMP <=> ADP + DTDP  (cytosol)
   Genes: CHCC5614_ID_13_83

52. Nucleoside-diphosphate kinase (ATP:dTDP), EC 2.7.4.6
   ATP + DTDP <=> ADP + DTTP  (cytosol)

53. Nucleoside triphosphate pyrophosphorylase (dttp), EC 3.6.1.19
   DTTP + H2O => DTMP + H+ + Diphosphate  (cytosol)
   Genes: CHCC5614_ID_30_19

54. 5'-nucleotidase (dTMP), EC 3.1.3.89
   DTMP + H2O => Phosphate + Thymidine  (cytosol)
   Genes: CHCC5614_ID_10_47 or CHCC5614_ID_61_16 or CHCC5614_ID_8_32

55. Thymidine kinase (ATP:thymidine), EC 2.7.1.21
   ATP + Thymidine => ADP + DTMP + H+  (cytosol)
   Genes: CHCC5614_ID_1_59

56. Uridylate kinase (dUMP), EC 2.7.4.9
   ATP + DUMP <=> ADP + DUDP  (cytosol)
   Genes: CHCC5614_ID_13_83 or CHCC5614_ID_26_111 or CHCC5614_ID_4_3

57. Ribonucleoside-triphosphate reductase (CTP) (flavodoxin)
   CTP + Flavodoxin (reduced) - obsolete => DCTP + H2O + Flavodoxin (oxidized) - obsolete  (cytosol)
   Genes: CHCC5614_ID_8_3

58. Ribonucleoside-triphosphate reductase (CTP) (flavodoxin)
   CTP + 2 Flavodoxin reduced + 2 H+ => DCTP + 2 Flavodoxin semi oxidized + H2O  (cytosol)
   Genes: CHCC5614_ID_8_3

59. Deoxyadenylate kinase, EC 2.7.4.3
   ATP + DAMP <=> ADP + DADP  (cytosol)
   Genes: CHCC5614_ID_26_37 or CHCC5614_ID_41_45

60. Deoxyguanylate kinase (dGMP:ATP), EC 2.7.4.8
   ATP + DGMP <=> ADP + DGDP  (cytosol)
   Genes: CHCC5614_ID_19_9

61. GTP amine hydrolysis (spontaneous)
   GTP + H+ + H2O => Ammonium + XTP  (cytosol)
   Genes: none (spontaneous)

62. Nucleoside triphosphate pyrophosphorylase (xtp), EC 3.6.1.66
   H2O + XTP => H+ + Diphosphate + Xanthosine 5'-phosphate  (cytosol)
   Genes: CHCC5614_ID_52_27

63. Nucleoside-diphosphate kinase (ATP:GDP), EC 2.7.4.6
   ATP + GDP <=> ADP + GTP  (cytosol)

64. Nicotinate-nucleotide adenylyltransferase, EC 2.7.7.18
   ATP + H+ + Nicotinate D-ribonucleotide <=> Deamino-NAD+ + Diphosphate  (cytosol)
   Genes: CHCC5614_ID_23_22

65. 5'-nucleotidase (CMP), EC 3.1.3.91
   CMP + H2O => Cytidine + Phosphate  (cytosol)
   Genes: CHCC5614_ID_10_47 or CHCC5614_ID_8_93

66. Cytidine deaminase, EC 3.5.4.5
   Cytidine + H+ + H2O => Ammonium + Uridine  (cytosol)
   Genes: CHCC5614_ID_6_56

67. ATP:cytidine 5'-phosphotransferase, EC 2.7.1.48
   ATP + Cytidine => ADP + CMP + H+  (cytosol)
   Genes: CHCC5614_ID_28_11

68. Cytidine kinase (GTP), EC 2.7.1.48
   Cytidine + GTP => CMP + GDP + H+  (cytosol)
   Genes: CHCC5614_ID_28_11

69. 5'-nucleotidase (dAMP), EC 3.1.3.89
   DAMP + H2O => Deoxyadenosine + Phosphate  (cytosol)
   Genes: CHCC5614_ID_10_47

70. Deoxyadenosine deaminase, EC 3.5.4.4
   Deoxyadenosine + H+ + H2O => Deoxyinosine + Ammonium  (cytosol)
   Genes: CHCC5614_ID_10_62

71. 5'-nucleotidase (AMP), EC 3.1.3.5
   AMP + H2O => Adenosine + Phosphate  (cytosol)
   Genes: CHCC5614_ID_10_47 or CHCC5614_ID_8_93

72. Adenosine deaminase, EC 3.5.4.4
   Adenosine + H+ + H2O => Inosine + Ammonium  (cytosol)
   Genes: CHCC5614_ID_10_62

73. Adenosine kinase, EC 2.7.1.74
   Adenosine + ATP => ADP + AMP + H+  (cytosol)
   Genes: CHCC5614_ID_23_95

74. 5'-nucleotidase (dGMP), EC 3.1.3.89
   DGMP + H2O => Deoxyguanosine + Phosphate  (cytosol)
   Genes: CHCC5614_ID_10_47

75. Nucleoside-triphosphatase (GTP), EC 3.6.5.6
   GTP + H2O => GDP + H+ + Phosphate  (cytosol)
   Genes: CHCC5614_ID_29_18

76. Ribonucleoside-diphosphate reductase (ADP), EC 1.17.4.1
   ADP + Reduced thioredoxin => DADP + H2O + Oxidized thioredoxin  (cytosol)
   Genes: CHCC5614_ID_12_19 or CHCC5614_ID_12_21 or CHCC5614_ID_13_92 or CHCC5614_ID_28_26

77. Ribonucleoside-diphosphate reductase (ADP) (glutaredoxin)
   ADP + Glutaredoxin (reduced) => DADP + Glutaredoxin (oxidized) + H2O  (cytosol)
   Genes: CHCC5614_ID_12_21 or (CHCC5614_ID_12_20 and CHCC5614_ID_12_21)

78. Ribonucleoside-diphosphate reductase (GDP), EC 1.17.4.1
   GDP + Reduced thioredoxin => DGDP + H2O + Oxidized thioredoxin  (cytosol)
   Genes: CHCC5614_ID_12_19 or CHCC5614_ID_13_92 or CHCC5614_ID_28_26 or (CHCC5614_ID_12_20 and CHCC5614_ID_12_21)

79. Ribonucleoside-diphosphate reductase (GDP) (glutaredoxin)
   GDP + Glutaredoxin (reduced) => DGDP + Glutaredoxin (oxidized) + H2O  (cytosol)
   Genes: CHCC5614_ID_12_21 or (CHCC5614_ID_12_20 and CHCC5614_ID_12_21)

80. Ribonucleoside-diphosphate reductase (UDP), EC 1.17.4.1
   Reduced thioredoxin + UDP => DUDP + H2O + Oxidized thioredoxin  (cytosol)
   Genes: CHCC5614_ID_12_19 or CHCC5614_ID_12_21 or CHCC5614_ID_13_92 or CHCC5614_ID_28_26

81. Ribonucleoside-diphosphate reductase (UDP) (glutaredoxin)
   Glutaredoxin (reduced) + UDP => DUDP + Glutaredoxin (oxidized) + H2O  (cytosol)
   Genes: CHCC5614_ID_12_21 or (CHCC5614_ID_12_20 and CHCC5614_ID_12_21)

82. Ribonucleoside triphosphate reductase  ATP, EC 1.17.4.2
   ATP + Reduced thioredoxin => DATP + H2O + Oxidized thioredoxin  (cytosol)
   Genes: CHCC5614_ID_13_92 or CHCC5614_ID_8_4

83. DATP amine hydrolysis (spontaneous)
   DATP + H+ + H2O => DITP + Ammonium  (cytosol)
   Genes: none (spontaneous)

84. Nucleoside triphosphate pyrophosphorylase (ditp), EC 3.6.1.66
   DITP + H2O => DIMP + H+ + Diphosphate  (cytosol)
   Genes: CHCC5614_ID_52_27

85. 5'-nucleotidase (dIMP)
   DIMP + H2O => Deoxyinosine + Phosphate  (cytosol)

86. Ribonucleoside-triphosphate reductase (ATP) (flavodoxin)
   ATP + Flavodoxin (reduced) - obsolete => DATP + H2O + Flavodoxin (oxidized) - obsolete  (cytosol)
   Genes: CHCC5614_ID_8_3

87. Ribonucleoside-triphosphate reductase (ATP) (flavodoxin)
   ATP + 2 Flavodoxin reduced + 2 H+ => DATP + 2 Flavodoxin semi oxidized + H2O  (cytosol)
   Genes: CHCC5614_ID_8_3

88. Ribonucleoside triphosphate reductase  GTP, EC 1.17.4.2
   GTP + Reduced thioredoxin => DGTP + H2O + Oxidized thioredoxin  (cytosol)
   Genes: CHCC5614_ID_13_92 or CHCC5614_ID_8_4

89. Ribonucleoside-triphosphate reductase (GTP) (flavodoxin)
   GTP + Flavodoxin (reduced) - obsolete => DGTP + H2O + Flavodoxin (oxidized) - obsolete  (cytosol)
   Genes: CHCC5614_ID_8_3

90. Ribonucleoside-triphosphate reductase (GTP) (flavodoxin)
   2 Flavodoxin reduced + GTP + 2 H+ => DGTP + 2 Flavodoxin semi oxidized + H2O  (cytosol)
   Genes: CHCC5614_ID_8_3

91. Ribonucleoside triphosphate reductase  UTP, EC 1.17.4.2
   Reduced thioredoxin + UTP => DUTP + H2O + Oxidized thioredoxin  (cytosol)
   Genes: CHCC5614_ID_13_92 or CHCC5614_ID_8_4

92. DUTP diphosphatase, EC 3.6.1.23
   DUTP + H2O => DUMP + H+ + Diphosphate  (cytosol)
   Genes: CHCC5614_ID_30_19 or CHCC5614_ID_6_30 or CHCC5614_ID_8_94

93. Ribonucleoside-triphosphate reductase (UTP) (flavodoxin)
   UTP + Flavodoxin (reduced) - obsolete => DUTP + H2O + Flavodoxin (oxidized) - obsolete  (cytosol)
   Genes: CHCC5614_ID_8_3

94. Ribonucleoside-triphosphate reductase (UTP) (flavodoxin)
   2 Flavodoxin reduced + 2 H+ + UTP => DUTP + 2 Flavodoxin semi oxidized + H2O  (cytosol)
   Genes: CHCC5614_ID_8_3

Genes: CHCC5614_ID_10_47, CHCC5614_ID_10_62, CHCC5614_ID_26_37, CHCC5614_ID_23_95, CHCC5614_ID_1_7, CHCC5614_ID_7_5, CHCC5614_ID_6_56, CHCC5614_ID_28_11, CHCC5614_ID_4_3, CHCC5614_ID_41_45, CHCC5614_ID_19_9, CHCC5614_ID_13_83, CHCC5614_ID_1_59, CHCC5614_ID_37_31, CHCC5614_ID_6_59, CHCC5614_ID_30_19, CHCC5614_ID_6_30, CHCC5614_ID_8_94, CHCC5614_ID_39_18, CHCC5614_ID_61_18, CHCC5614_ID_23_22, CHCC5614_ID_61_16, CHCC5614_ID_8_32, CHCC5614_ID_8_93, CHCC5614_ID_29_18, CHCC5614_ID_52_27, CHCC5614_ID_23_52, CHCC5614_ID_27_4, CHCC5614_ID_12_19, CHCC5614_ID_12_21, CHCC5614_ID_13_92, CHCC5614_ID_28_26, CHCC5614_ID_12_20, CHCC5614_ID_8_4, CHCC5614_ID_8_3, CHCC5614_ID_41_66, CHCC5614_ID_26_111, CHCC5614_ID_29_1, CHCC5614_ID_30_37, CHCC5614_ID_20_3, CHCC5614_ID_23_82

Subsystem: Nucleotide Salvage Pathway